Biosynthesis of cofactors - Plantactinospora sp. BB1 (part 2 of 2)
KEGG pathway plat01240
Organism: Plantactinospora sp. BB1 (Prokaryotes > Bacteria > Actinomycetota > Plantactinospora)
Derived from the reference map by orthology, which does not show that the pathway is active here.

Ubiquinone biosynthesis, prokaryotes, chorismate (+ polyprenyl-PP) => ubiquinol (module M00117, partly present)
6. 2-Polyprenyl-6-methoxyphenol => 2-Methoxy-6-all-trans-polyprenyl-1,4-benzoquinol. Reaction R12658. No gene is listed for this step.
7. 2-Methoxy-6-all-trans-polyprenyl-1,4-benzoquinol => 5-Methoxy-2-methyl-3-(all-trans-polyprenyl)benzene-1,4-diol. S-Adenosyl-L-methionine + 2-Methoxy-6-all-trans-polyprenyl-1,4-benzoquinol <=> S-Adenosyl-L-homocysteine + 5-Methoxy-2-methyl-3-(all-trans-polyprenyl)benzene-1,4-diol (R09737, EC 2.1.1.201). Catalysed by demethylmenaquinone methyltransferase / 2-methoxy-6-polyprenyl-1,4-benzoquinol methylase: C6W10_28555.
8. 5-Methoxy-2-methyl-3-(all-trans-polyprenyl)benzene-1,4-diol => 3-Demethylubiquinol. Reaction R12067. No gene is listed for this step.
9. 3-Demethylubiquinol => Ubiquinol. S-Adenosyl-L-methionine + 3-Demethylubiquinol <=> S-Adenosyl-L-homocysteine + Ubiquinol (R12657, EC 2.1.1.64). Catalysed by 2-polyprenyl-6-hydroxyphenyl methylase / 3-demethylubiquinone-9 3-methyltransferase: C6W10_07435.

Pimeloyl-ACP biosynthesis, BioC-BioH pathway, malonyl-ACP => pimeloyl-ACP (module M00572, partly present)
1. Malonyl-[acyl-carrier protein] => Malonyl-[acp] methyl ester. Reaction R09543. No gene is listed for this step.
2. Malonyl-[acp] methyl ester => 3-Ketoglutaryl-[acp] methyl ester. Malonyl-[acp] methyl ester + Malonyl-[acyl-carrier protein] <=> 3-Ketoglutaryl-[acp] methyl ester + CO2 + Acyl-carrier protein (R10115, EC 2.3.1.179). Catalysed by 3-oxoacyl-[acyl-carrier-protein] synthase II: C6W10_01805, C6W10_01810, C6W10_06015, C6W10_06025, C6W10_06030, C6W10_06045, C6W10_06055, C6W10_17360, fabF (C6W10_27470).
3. 3-Ketoglutaryl-[acp] methyl ester => 3-Hydroxyglutaryl-[acp] methyl ester. 3-Ketoglutaryl-[acp] methyl ester + NADPH + H+ <=> 3-Hydroxyglutaryl-[acp] methyl ester + NADP+ (R10116, EC 1.1.1.100). Catalysed by 3-oxoacyl-[acyl-carrier protein] reductase: C6W10_00930, C6W10_01910, fabG (C6W10_05980), C6W10_09085, C6W10_13575, C6W10_18970, C6W10_19935, C6W10_31020, C6W10_32410, C6W10_33485, C6W10_34365, C6W10_35060, C6W10_36100.
4. 3-Hydroxyglutaryl-[acp] methyl ester => Enoylglutaryl-[acp] methyl ester. 3-Hydroxyglutaryl-[acp] methyl ester <=> Enoylglutaryl-[acp] methyl ester + H2O (R10117, EC 4.2.1.59). Catalysed by 3-hydroxyacyl-[acyl-carrier-protein] dehydratase: C6W10_05985, C6W10_05990.
5. Enoylglutaryl-[acp] methyl ester => Glutaryl-[acp] methyl ester. Reaction R10118. No gene is listed for this step.
6. Glutaryl-[acp] methyl ester => 3-Ketopimeloyl-[acp] methyl ester. Glutaryl-[acp] methyl ester + Malonyl-[acyl-carrier protein] <=> 3-Ketopimeloyl-[acp] methyl ester + CO2 + Acyl-carrier protein (R10119, EC 2.3.1.179). Catalysed by 3-oxoacyl-[acyl-carrier-protein] synthase II: C6W10_01805, C6W10_01810, C6W10_06015, C6W10_06025, C6W10_06030, C6W10_06045, C6W10_06055, C6W10_17360, fabF.
7. 3-Ketopimeloyl-[acp] methyl ester => 3-Hydroxypimeloyl-[acp] methyl ester. 3-Ketopimeloyl-[acp] methyl ester + NADPH + H+ <=> 3-Hydroxypimeloyl-[acp] methyl ester + NADP+ (R10120, EC 1.1.1.100). Catalysed by 3-oxoacyl-[acyl-carrier protein] reductase: C6W10_00930, C6W10_01910, fabG, C6W10_09085, C6W10_13575, C6W10_18970, C6W10_19935, C6W10_31020, C6W10_32410, C6W10_33485, C6W10_34365, C6W10_35060, C6W10_36100.
8. 3-Hydroxypimeloyl-[acp] methyl ester => Enoylpimeloyl-[acp] methyl ester. 3-Hydroxypimeloyl-[acp] methyl ester <=> Enoylpimeloyl-[acp] methyl ester + H2O (R10121, EC 4.2.1.59). Catalysed by 3-hydroxyacyl-[acyl-carrier-protein] dehydratase: C6W10_05985, C6W10_05990.
9. Enoylpimeloyl-[acp] methyl ester => Pimeloyl-[acyl-carrier protein] methyl ester. Reaction R10122. No gene is listed for this step.
10. Pimeloyl-[acyl-carrier protein] methyl ester => Pimeloyl-[acyl-carrier protein]. Reaction R09725. No gene is listed for this step.

Thiamine biosynthesis, prokaryotes, AIR (+ DXP/glycine) => TMP/TPP (module M00895, partly present)
1. Sulfur-carrier protein => Adenylyl-[sulfur-carrier protein]. Reaction R07459. No gene is listed for this step.
2. Adenylyl-[sulfur-carrier protein] => Thiocarboxy-[sulfur-carrier protein]. Reaction R07461. No gene is listed for this step.
3. New starting compound: Glycine => Iminoglycine. Glycine + Oxygen <=> Iminoglycine + Hydrogen peroxide (R07463, EC 1.4.3.19). Catalysed by glycine oxidase: thiO (C6W10_24440).
4. 1-Deoxy-D-xylulose 5-phosphate + Iminoglycine + Thiocarboxy-[sulfur-carrier protein] => 2-[(2R,5Z)-2-Carboxy-4-methylthiazol-5(2H)-ylidene]ethyl phosphate. 1-Deoxy-D-xylulose 5-phosphate + Iminoglycine + Thiocarboxy-[sulfur-carrier protein] <=> 2-[(2R,5Z)-2-Carboxy-4-methylthiazol-5(2H)-ylidene]ethyl phosphate + Sulfur-carrier protein + 2 H2O (R10247, EC 2.8.1.10). Catalysed by thiazole synthase: C6W10_24430.
5. 2-[(2R,5Z)-2-Carboxy-4-methylthiazol-5(2H)-ylidene]ethyl phosphate => 2-(2-Carboxy-4-methylthiazol-5-yl)ethyl phosphate. Reaction R09977. No gene is listed for this step.
6. New starting compound: Aminoimidazole ribotide => 4-Amino-2-methyl-5-(phosphooxymethyl)pyrimidine. Aminoimidazole ribotide + S-Adenosyl-L-methionine <=> 4-Amino-2-methyl-5-(phosphooxymethyl)pyrimidine + 5'-Deoxyadenosine + L-Methionine + Formate + CO (R03472, EC 4.1.99.17). Catalysed by phosphomethylpyrimidine synthase: C6W10_24415.
7. 4-Amino-2-methyl-5-(phosphooxymethyl)pyrimidine => 4-Amino-5-hydroxymethyl-2-methylpyrimidine diphosphate. ATP + 4-Amino-2-methyl-5-(phosphooxymethyl)pyrimidine <=> ADP + 4-Amino-5-hydroxymethyl-2-methylpyrimidine diphosphate (R04509, EC 2.7.4.7). Catalysed by hydroxymethylpyrimidine/phosphomethylpyrimidine kinase: thiD (C6W10_24420).
8. 4-Amino-5-hydroxymethyl-2-methylpyrimidine diphosphate + 2-(2-Carboxy-4-methylthiazol-5-yl)ethyl phosphate => Thiamin monophosphate. 4-Amino-5-hydroxymethyl-2-methylpyrimidine diphosphate + 2-(2-Carboxy-4-methylthiazol-5-yl)ethyl phosphate <=> Thiamin monophosphate + Diphosphate + CO2 (R10712, EC 2.5.1.3). Catalysed by thiamine-phosphate pyrophosphorylase: C6W10_24425, thiE (C6W10_24445).
9. Thiamin monophosphate => Thiamin diphosphate. ATP + Thiamin monophosphate <=> ADP + Thiamin diphosphate (R00617, EC 2.7.4.16). Catalysed by thiamine-monophosphate kinase: C6W10_13725, C6W10_21270.

NAD biosynthesis, tryptophan => quinolinate => NAD (module M00912, partly present)
1. L-Tryptophan => L-Formylkynurenine. L-Tryptophan + Oxygen <=> L-Formylkynurenine (R00678, EC 1.13.11.11). Catalysed by tryptophan 2,3-dioxygenase: C6W10_35445.
2. L-Formylkynurenine => L-Kynurenine. Reaction R01959. No gene is listed for this step.
3. L-Kynurenine => 3-Hydroxy-L-kynurenine. Reaction R01960. No gene is listed for this step.
4. 3-Hydroxy-L-kynurenine => 3-Hydroxyanthranilate. 3-Hydroxy-L-kynurenine + H2O <=> 3-Hydroxyanthranilate + L-Alanine (R02668, EC 3.7.1.3). Catalysed by kynureninase: kynU (C6W10_35450).
5. 3-Hydroxyanthranilate => 2-Amino-3-carboxymuconate semialdehyde. Reaction R02665. No gene is listed for this step.
6. 2-Amino-3-carboxymuconate semialdehyde => Quinolinate. Quinolinate + H2O <=> 2-Amino-3-carboxymuconate semialdehyde (R04293). Non-enzymatic.
7. Quinolinate => Nicotinate D-ribonucleotide. Reaction R03348 (nadC), as in step 3 of module M00115.
8. Nicotinate D-ribonucleotide => Deamino-NAD+. Reaction R03005 (C6W10_35180), as in step 4 of module M00115.
9. Deamino-NAD+ => NAD+. Reaction R00257 (C6W10_27185), as in step 5 of module M00115.

F420 biosynthesis, archaea (module M00378, partly present)
1. 5-Amino-6-(1-D-ribitylamino)uracil => 5-Amino-5-(4-hydroxybenzyl)-6-(D-ribitylimino)-5,6-dihydrouracil. Reaction R12161. No gene is listed for this step.
2. 5-Amino-5-(4-hydroxybenzyl)-6-(D-ribitylimino)-5,6-dihydrouracil => 7,8-Didemethyl-8-hydroxy-5-deazariboflavin. Reaction R12162. No gene is listed for this step.
3. New starting compound: (2S)-2-Phospholactate => (2S)-Lactyl-2-diphospho-5'-guanosine. (2S)-2-Phospholactate + GTP <=> (2S)-Lactyl-2-diphospho-5'-guanosine + Diphosphate (R09397, EC 2.7.7.68). Catalysed by 2-phospho-L-lactate/phosphoenolpyruvate guanylyltransferase: cofC (C6W10_13645).
4. (2S)-Lactyl-2-diphospho-5'-guanosine + 7,8-Didemethyl-8-hydroxy-5-deazariboflavin => Coenzyme F420-0. 7,8-Didemethyl-8-hydroxy-5-deazariboflavin + (2S)-Lactyl-2-diphospho-5'-guanosine <=> Coenzyme F420-0 + GMP (R09398, EC 2.7.8.28). Catalysed by LPPG:FO 2-phospho-L-lactate transferase: C6W10_23375.
5. Coenzyme F420-0 => Coenzyme F420-1. Coenzyme F420-0 + GTP + L-Glutamate <=> Coenzyme F420-1 + GDP + Orthophosphate (R09399, EC 6.3.2.31). Catalysed by coenzyme F420-0:L-glutamate ligase / coenzyme F420-1:gamma-L-glutamate ligase: C6W10_23380.
6. Coenzyme F420-1 => Coenzyme F420. Coenzyme F420-1 + GTP + L-Glutamate <=> Coenzyme F420 + GDP + Orthophosphate (R09400, EC 6.3.2.34). Catalysed by coenzyme F420-0:L-glutamate ligase / coenzyme F420-1:gamma-L-glutamate ligase: C6W10_23380.

Molybdenum cofactor biosynthesis, GTP => molybdenum cofactor (module M00880, partly present)
1. GTP => (8S)-3',8-Cyclo-7,8-dihydroguanosine 5'-triphosphate. GTP + S-Adenosyl-L-methionine + Reduced acceptor <=> (8S)-3',8-Cyclo-7,8-dihydroguanosine 5'-triphosphate + 5'-Deoxyadenosine + L-Methionine + Acceptor (R09394, EC 4.1.99.22). Catalysed by GTP 3',8-cyclase: C6W10_30375.
2. (8S)-3',8-Cyclo-7,8-dihydroguanosine 5'-triphosphate => Precursor Z. (8S)-3',8-Cyclo-7,8-dihydroguanosine 5'-triphosphate + H2O <=> Precursor Z + Diphosphate (R11372, EC 4.6.1.17). Catalysed by cyclic pyranopterin monophosphate synthase: moaC (C6W10_30300).
3. Precursor Z => Molybdopterin. Precursor Z + 2 Thiocarboxy-[sulfur-carrier protein] <=> Molybdopterin + 2 Sulfur-carrier protein (R09395, EC 2.8.1.12). Catalysed by molybdopterin synthase catalytic subunit: C6W10_30315.
4. Molybdopterin => Adenylated molybdopterin. Reaction R09726. No gene is listed for this step.
5. Adenylated molybdopterin => Molybdoenzyme molybdenum cofactor. Adenylated molybdopterin + Molybdate <=> Molybdoenzyme molybdenum cofactor + AMP + H2O (R09735, EC 2.10.1.1). Catalysed by molybdopterin molybdotransferase: C6W10_05595, C6W10_09235, C6W10_30310.

Pyrimidine ribonucleotide biosynthesis, UMP => UDP/UTP,CDP/CTP (module M00052, partly present)
1. UMP <=> UDP. ATP + UMP <=> ADP + UDP (R00158, EC 2.7.4.22). Catalysed by uridylate kinase: C6W10_14120.
2. UDP <=> UTP. ATP + UDP <=> ADP + UTP (R00156, EC 2.7.4.6). Catalysed by nucleoside-diphosphate kinase: C6W10_12905, C6W10_35265.
3. UTP => CTP. Reaction R00571 or R00573. No gene is listed for this step.
4. CTP <=> CDP. ATP + CDP <=> ADP + CTP (R00570, EC 2.7.4.6). Catalysed by nucleoside-diphosphate kinase: C6W10_12905, C6W10_35265.

C1-unit interconversion, prokaryotes (module M00140, partly present)
1. Tetrahydrofolate => 5,10-Methylenetetrahydrofolate. 5,10-Methylenetetrahydrofolate + Glycine + H2O <=> Tetrahydrofolate + L-Serine (R00945, EC 2.1.2.1). Catalysed by glycine hydroxymethyltransferase: C6W10_00205, glyA (C6W10_13270), C6W10_23145.
2. 5,10-Methylenetetrahydrofolate <=> 5,10-Methenyltetrahydrofolate. 5,10-Methylenetetrahydrofolate + NADP+ <=> 5,10-Methenyltetrahydrofolate + NADPH (R01220, EC 1.5.1.5). Catalysed by methylenetetrahydrofolate dehydrogenase (NADP+) / methenyltetrahydrofolate cyclohydrolase: C6W10_23920, C6W10_29270.
3. 5,10-Methenyltetrahydrofolate <=> 10-Formyltetrahydrofolate. 5,10-Methenyltetrahydrofolate + H2O <=> 10-Formyltetrahydrofolate + H+ (R01655, EC 3.5.4.9). Catalysed by methylenetetrahydrofolate dehydrogenase (NADP+) / methenyltetrahydrofolate cyclohydrolase: C6W10_23920, C6W10_29270.
4. 10-Formyltetrahydrofolate => Tetrahydrofolate. Reaction R00943. No gene is listed for this step.

Further reactions
* Cobalt-sirohydrochlorin => Cobalt-factor III. Cobalt-sirohydrochlorin + S-Adenosyl-L-methionine <=> Cobalt-factor III + S-Adenosyl-L-homocysteine (R05808, EC 2.1.1.151). Catalysed by precorrin-2 C20-methyltransferase / precorrin-3B C17-methyltransferase: C6W10_04885.
* Cobalt-precorrin 4 => Cobalt-precorrin 5A. Cobalt-precorrin 4 + S-Adenosyl-L-methionine <=> Cobalt-precorrin 5A + S-Adenosyl-L-homocysteine (R05810, EC 2.1.1.271). Catalysed by precorrin-4/cobalt-precorrin-4 C11-methyltransferase: cobM.
* Cobalt-precorrin 6 => Cobalt-dihydro-precorrin 6. Cobalt-precorrin 6 + NADH + H+ <=> Cobalt-dihydro-precorrin 6 + NAD+ (R05812, EC 1.3.1.106). Catalysed by precorrin-6A/cobalt-precorrin-6A reductase: C6W10_04880.
* Cobalt-dihydro-precorrin 6 => Cobalt-precorrin 7. Cobalt-dihydro-precorrin 6 + S-Adenosyl-L-methionine <=> Cobalt-precorrin 7 + S-Adenosyl-L-homocysteine + CO2 (R07774, EC 2.1.1.196). Catalysed by precorrin-6B C5,15-methyltransferase / cobalt-precorrin-6B C5,C15-methyltransferase: C6W10_04925.
* Cobalt-precorrin 7 => Cobalt-precorrin 8. Cobalt-precorrin 7 + S-Adenosyl-L-methionine <=> Cobalt-precorrin 8 + S-Adenosyl-L-homocysteine (R07775, EC 2.1.1.289). Catalysed by precorrin-6B C5,15-methyltransferase / cobalt-precorrin-6B C5,C15-methyltransferase: C6W10_04925.
* Cobalt-precorrin 8 <=> Cobyrinate (R05814, EC 5.4.99.60). Catalysed by precorrin-8X/cobalt-precorrin-8 methylmutase: C6W10_04890.
* Cobyrinate => Cob(II)yrinate a,c diamide. Cobyrinate + 2 L-Glutamine + 2 ATP + 2 H2O <=> Cob(II)yrinate a,c diamide + 2 L-Glutamate + 2 ADP + 2 Orthophosphate (R05815, EC 6.3.5.11). Catalysed by cobyrinic acid a,c-diamide synthase: C6W10_04910, C6W10_35350.
* (1R,6R)-6-Hydroxy-2-succinylcyclohexa-2,4-diene-1-carboxylate => 2-Succinylbenzoate. 2-Succinylbenzoate + H2O <=> (1R,6R)-6-Hydroxy-2-succinylcyclohexa-2,4-diene-1-carboxylate (R04031, EC 4.2.1.113). Catalysed by o-succinylbenzoate synthase: menC (C6W10_20135).
* Demethylmenaquinol => Menaquinol. Demethylmenaquinol + S-Adenosyl-L-methionine <=> Menaquinol + S-Adenosyl-L-homocysteine (R09736, EC 2.1.1.163). Catalysed by demethylmenaquinone methyltransferase / 2-methoxy-6-polyprenyl-1,4-benzoquinol methylase: C6W10_28555.
* D-Fructose 6-phosphate => D-Mannose 6-phosphate. D-Mannose 6-phosphate <=> D-Fructose 6-phosphate (R00772, EC 5.3.1.8). Catalysed by mannose-6-phosphate isomerase: manA (C6W10_11360).
* 7,8-Dihydroneopterin => 6-(Hydroxymethyl)-7,8-dihydropterin. 7,8-Dihydroneopterin <=> Glycolaldehyde + 6-(Hydroxymethyl)-7,8-dihydropterin (R03504, EC 4.1.2.25). Catalysed by 7,8-dihydroneopterin aldolase/epimerase/oxygenase: folB (C6W10_07275).
* 6-(Hydroxymethyl)-7,8-dihydropterin => Dihydropteroate. 6-(Hydroxymethyl)-7,8-dihydropterin + 4-Aminobenzoate <=> Dihydropteroate + H2O (R03066, EC 2.5.1.15). Catalysed by dihydropteroate synthase: folP (C6W10_07270).
* 6-Hydroxymethyl-7,8-dihydropterin diphosphate => Dihydropteroate. 6-Hydroxymethyl-7,8-dihydropterin diphosphate + 4-Aminobenzoate <=> Diphosphate + Dihydropteroate (R03067, EC 2.5.1.15). Catalysed by dihydropteroate synthase: folP.
* Dihydropteroate => Dihydrofolate. ATP + Dihydropteroate + L-Glutamate <=> ADP + Orthophosphate + Dihydrofolate (R02237, EC 6.3.2.12, 6.3.2.17). Catalysed by dihydrofolate synthase / folylpolyglutamate synthase: C6W10_35280.
* D-Glucose 1-phosphate => UDP-glucose. UTP + D-Glucose 1-phosphate <=> Diphosphate + UDP-glucose (R00289, EC 2.7.7.9). Catalysed by UTP--glucose-1-phosphate uridylyltransferase: C6W10_09230.
* UDP-glucose => UDP-glucuronate. UDP-glucose + H2O + 2 NAD+ <=> UDP-glucuronate + 2 NADH + 2 H+ (R00286, EC 1.1.1.22). Catalysed by UDPglucose 6-dehydrogenase: C6W10_23450.
* L-Gulonate => L-Gulono-1,4-lactone. L-Gulono-1,4-lactone + H2O <=> L-Gulonate (R02933, EC 3.1.1.17). Catalysed by gluconolactonase: C6W10_19985.
* 2-Oxo-3-hydroxy-4-phosphobutanoate <=> O-Phospho-4-hydroxy-L-threonine. O-Phospho-4-hydroxy-L-threonine + 2-Oxoglutarate <=> 2-Oxo-3-hydroxy-4-phosphobutanoate + L-Glutamate (R05085, EC 2.6.1.52). Catalysed by phosphoserine aminotransferase: C6W10_29185.
* Pyridoxine phosphate => Pyridoxal phosphate. Pyridoxine phosphate + Oxygen <=> Hydrogen peroxide + Pyridoxal phosphate (R00278, EC 1.4.3.5). Catalysed by pyridoxamine 5'-phosphate oxidase: pdxH (C6W10_29195).
* (2R)-O-Phospho-3-sulfolactate => (2R)-3-Sulfolactate. (2R)-O-Phospho-3-sulfolactate + H2O <=> (2R)-3-Sulfolactate + Orthophosphate (R05789, EC 3.1.3.71). Catalysed by 2-phosphosulfolactate phosphatase: C6W10_02680, C6W10_31075.
* 3-Aminopropanal => beta-Alanine. 3-Aminopropanal + NAD+ + H2O <=> beta-Alanine + NADH + H+ (R00904, EC 1.2.1.3). Catalysed by aldehyde dehydrogenase (NAD+): C6W10_09700, C6W10_21140.
* 8-Amino-7-(carboxyamino)nonanoate => Dethiobiotin. 8-Amino-7-(carboxyamino)nonanoate + ATP <=> Dethiobiotin + ADP + Orthophosphate (R12934, EC 6.3.3.3). Catalysed by dethiobiotin synthetase: bioD.
* L-Glutamate => gamma-L-Glutamyl-L-cysteine. ATP + L-Glutamate + L-Cysteine <=> ADP + Orthophosphate + gamma-L-Glutamyl-L-cysteine (R00894, EC 6.3.2.2). Catalysed by glutamate---cysteine ligase: egtA (C6W10_01065).
* D-Ribose 5-phosphate + D-Glyceraldehyde 3-phosphate + L-Glutamine => Pyridoxal phosphate. D-Ribose 5-phosphate + D-Glyceraldehyde 3-phosphate + L-Glutamine <=> Pyridoxal phosphate + L-Glutamate + 3 H2O + Orthophosphate (R10089, EC 4.3.3.6). Catalysed by pyridoxal 5'-phosphate synthase pdxS subunit: C6W10_32450; pyridoxal 5'-phosphate synthase pdxT subunit: C6W10_32445.
* 7,8-Dihydroneopterin 3'-triphosphate => 7,8-Dihydroneopterin. 7,8-Dihydroneopterin 3'-triphosphate + 3 H2O <=> 7,8-Dihydroneopterin + 3 Orthophosphate (R04620, EC 3.1.3.1). Catalysed by alkaline phosphatase D: C6W10_01940, C6W10_05350, C6W10_23910, C6W10_27385, C6W10_34800.
* Chorismate => 4-Amino-4-deoxychorismate. Chorismate + L-Glutamine <=> 4-Amino-4-deoxychorismate + L-Glutamate (R01716, EC 2.6.1.85). Catalysed by para-aminobenzoate synthetase component II: C6W10_34295; para-aminobenzoate synthetase component I: C6W10_00290.
* 4-Amino-4-deoxychorismate => 4-Aminobenzoate. 4-Amino-4-deoxychorismate <=> 4-Aminobenzoate + Pyruvate (R05553, EC 4.1.3.38). Catalysed by 4-amino-4-deoxychorismate lyase: C6W10_08445.
* Phylloquinone => Phylloquinol. Phylloquinone + NADH + H+ <=> Phylloquinol + NAD+ (R03816, EC 1.6.5.2). Catalysed by NAD(P)H dehydrogenase (quinone): C6W10_16145; NAD(P)H dehydrogenase (quinone): C6W10_10110.
* Heme => Heme O. Heme + H2O + trans,trans-Farnesyl diphosphate <=> Heme O + Diphosphate (R07411, EC 2.5.1.141). Catalysed by heme o synthase: C6W10_33595.
* Heme O => Heme A. Heme O + H2O + 2 Acceptor <=> Heme A + 2 Reduced acceptor (R07412, EC 1.17.99.9). Catalysed by heme a synthase: C6W10_33580.
* GTP => 7,8-Dihydroneopterin 3'-triphosphate. GTP + H2O <=> 7,8-Dihydroneopterin 3'-triphosphate + Formate (R00424, EC 3.5.4.16). Catalysed by GTP cyclohydrolase IA: folE (C6W10_07190), folE (C6W10_16225).
* 4-Methyl-5-(2-phosphooxyethyl)thiazole + 4-Amino-5-hydroxymethyl-2-methylpyrimidine diphosphate => Thiamin monophosphate. 4-Amino-5-hydroxymethyl-2-methylpyrimidine diphosphate + 4-Methyl-5-(2-phosphooxyethyl)thiazole <=> Diphosphate + Thiamin monophosphate (R03223, EC 2.5.1.3). Catalysed by thiamine-phosphate pyrophosphorylase: C6W10_24425, thiE.
* Menaquinone => Menaquinol. Menaquinone + H+ + NADH <=> Menaquinol + NAD+ (R02964, EC 1.6.5.2). Catalysed by NAD(P)H dehydrogenase (quinone): C6W10_16145; NAD(P)H dehydrogenase (quinone): C6W10_10110.
* NAD+ => NADP+. ATP + NAD+ <=> ADP + NADP+ (R00104, EC 2.7.1.23). Catalysed by NAD+ kinase: C6W10_17110, C6W10_22025.
* Tetrahydrofolate <=> THF-L-glutamate. ATP + Tetrahydrofolate + L-Glutamate <=> ADP + Orthophosphate + THF-L-glutamate (R00942, EC 6.3.2.17). Catalysed by dihydrofolate synthase / folylpolyglutamate synthase: C6W10_35280.
* 4-Amino-5-hydroxymethyl-2-methylpyrimidine => 4-Amino-2-methyl-5-(phosphooxymethyl)pyrimidine. ATP + 4-Amino-5-hydroxymethyl-2-methylpyrimidine <=> ADP + 4-Amino-2-methyl-5-(phosphooxymethyl)pyrimidine (R03471, EC 2.7.1.49). Catalysed by hydroxymethylpyrimidine/phosphomethylpyrimidine kinase: thiD.
* Enzyme N6-(dihydrolipoyl)lysine <=> Enzyme N6-(lipoyl)lysine. Enzyme N6-(dihydrolipoyl)lysine + NAD+ <=> Enzyme N6-(lipoyl)lysine + NADH + H+ (R07618, EC 1.8.1.4). Catalysed by dihydrolipoyl dehydrogenase: lpdA (C6W10_26985).
* L-Methionine => S-Adenosyl-L-methionine. Orthophosphate + Diphosphate + S-Adenosyl-L-methionine <=> ATP + L-Methionine + H2O (R00177, EC 2.5.1.6). Catalysed by S-adenosylmethionine synthetase: C6W10_31990.
* Nicotinamide => Nicotinate. Nicotinamide + H2O <=> Nicotinate + Ammonia (R01268, EC 3.5.1.19). Catalysed by nicotinamidase/pyrazinamidase: C6W10_12280, C6W10_19775.
* Nicotinate => Nicotinate D-ribonucleotide. Nicotinate D-ribonucleotide + Diphosphate + ADP + Orthophosphate <=> Nicotinate + 5-Phospho-alpha-D-ribose 1-diphosphate + ATP + H2O + H+ (R01724, EC 6.3.4.21). Catalysed by nicotinate phosphoribosyltransferase: C6W10_12285.
* Cob(I)alamin => Cobamide coenzyme. ATP + Cob(I)alamin <=> Triphosphate + Cobamide coenzyme (R01492, EC 2.5.1.17). Catalysed by cob(I)alamin adenosyltransferase: C6W10_21660, C6W10_23050; cob(I)alamin adenosyltransferase: cobO.
* 3-(4-Hydroxyphenyl)pyruvate => Homogentisate. 3-(4-Hydroxyphenyl)pyruvate + Oxygen <=> Homogentisate + CO2 (R02521, EC 1.13.11.27). Catalysed by 4-hydroxyphenylpyruvate dioxygenase: hppD (C6W10_07560).
* L-Cysteine => [Enzyme]-S-sulfanylcysteine. [Enzyme]-cysteine + L-Cysteine <=> [Enzyme]-S-sulfanylcysteine + L-Alanine (R07460, EC 2.8.1.7). Catalysed by cysteine desulfurase: C6W10_13130, C6W10_26865.
* THF-polyglutamate <=> THF-polyglutamate. ATP + THF-polyglutamate(n) + L-Glutamate <=> ADP + Orthophosphate + THF-polyglutamate(n+1) (R04241, EC 6.3.2.17). Catalysed by dihydrofolate synthase / folylpolyglutamate synthase: C6W10_35280.

Other genes on the map
* folK (C6W10_07280): 2-amino-4-hydroxy-6-hydroxymethyldihydropteridine diphosphokinase [K00950; EC 2.7.6.3]

Modules complete in this genome
* Riboflavin biosynthesis, plants and bacteria, GTP => riboflavin/FMN/FAD (M00125)
* Adenine ribonucleotide biosynthesis, IMP => ADP,ATP (M00049)
* NAD biosynthesis, aspartate => quinolinate => NAD (M00115)
* Pantothenate biosynthesis, valine/L-aspartate => pantothenate (M00119)
* Coenzyme A biosynthesis, pantothenate => CoA (M00120)
* Biotin biosynthesis, pimeloyl-ACP/CoA => biotin (M00123)
* Siroheme biosynthesis, glutamyl-tRNA => siroheme (M00846)
* Lipoic acid biosynthesis, plants and bacteria, octanoyl-ACP => dihydrolipoyl-E2/H (M00881)
* Heme biosynthesis, bacteria, glutamyl-tRNA => coproporphyrin III => heme (M00926)
* Pyridoxal phosphate biosynthesis, R5P + glyceraldehyde-3P + glutamine => pyridoxal-P (M00916)
* Menaquinone biosynthesis, futalosine pathway (M00930)
